C_difficile_630 (cumbof/muODE): 1,4-dimethylbenzene degradation to 4-methylbenzoate
Organism: an organism or community that the file does not name
9 reactions and 6 genes.

1. 4-hydroxybenzaldehyde:NAD+ oxidoreductase, EC 1.2.1.28
   H2O + NAD + p-Hydroxybenzaldehyde <-> 2 H+ + NADH + 4-Hydroxybenzoate  (cytosol)
   Genes: NC_009089_1_2292 or NC_009089_1_594

2. Benzaldehyde:NAD+ oxidoreductase, EC 1.2.1.28
   H2O + NAD + Benzaldehyde <-> 2 H+ + NADH + Benzoate  (cytosol)
   Genes: NC_009089_1_2292 or NC_009089_1_594

3. Phenylethylalcohol:NAD+ oxidoreductase, EC 1.1.1.1
   NAD + 2-phenylethanol <-> H+ + NADH + alpha-Tolualdehyde  (cytosol)
   Genes: NC_009089_1_1974 or NC_009089_1_3079 or NC_009089_1_3119 or NC_009089_1_347

4. 4-Hydroxyphenylethanol:NAD+ oxidoreductase, EC 1.1.1.1
   NAD + Tyrosol <-> H+ + NADH + 4-Hydroxyphenylacetaldehyde  (cytosol)
   Genes: NC_009089_1_1974 or NC_009089_1_3079 or NC_009089_1_3119 or NC_009089_1_347

5. p-Methylbenzaldehyde:NADP+ oxidoreductase, EC 1.2.1.28
   H2O + NADP + p-Tolualdehyde <-> 2 H+ + NADPH + Toluate  (cytosol)
   Genes: NC_009089_1_2292

6. Benzaldehyde dehydrogenase, EC 1.2.1.7
   H2O + NAD + p-Tolualdehyde <-> 2 H+ + NADH + Toluate  (cytosol)
   Genes: NC_009089_1_2292

7. rxn03934, EC 1.2.1.28
   H2O + NADP + o-Tolualdehyde <-> 2 H+ + NADPH + o-Toluate  (cytosol)
   Genes: NC_009089_1_2292

8. rxn03935, EC 1.2.1.28
   H2O + NADP + m-Tolualdehyde <-> 2 H+ + NADPH + m-toluate  (cytosol)
   Genes: NC_009089_1_2292

9. 3-hydroxybenzaldehyde:NAD+ oxidoreductase, EC 1.2.1.28
   H2O + NAD + 3-Hydroxybenzaldehyde <-> 2 H+ + NADH + 3-Hydroxybenzoate  (cytosol)
   Genes: NC_009089_1_2292 or NC_009089_1_594

Genes: NC_009089_1_2292, NC_009089_1_594, NC_009089_1_1974, NC_009089_1_3079, NC_009089_1_3119, NC_009089_1_347